Dermacoccus_nishinomiyaensis (opencobra/cobratoolbox): Biotin metabolism
Organism: Dermacoccus nishinomiyaensis
5 reactions and 6 genes.

1. 8-amino-7-oxononanoate synthase (AOXSr), EC 2.3.1.47
   H+ + L-alanine + Pimeloyl-CoA ⇌ CoA + CO2 + 8-Amino-7-oxononanoate  (cytosol)
   Genes: g.244937.CDS.621

2. adenosylmethionine-8-amino-7-oxononanoate transaminase (AMAOTr), EC 2.6.1.62
   S-Adenosyl-L-methionine + 8-Amino-7-oxononanoate ⇌ S-Adenosyl-4-methylthio-2-oxobutanoate + 7,8-Diaminononanoate  (cytosol)
   Genes: g.244937.CDS.2473 or g.244937.CDS.743

3. dethiobiotin synthase (DBTS), EC 6.3.3.3
   ATP + CO2 + 7,8-Diaminononanoate → 3 H+ + ADP + phosphate + Dethiobiotin  (cytosol)
   Genes: g.244937.CDS.746

4. Biotin synthase (BTS4), EC 2.8.1.6
   S-Adenosyl-L-methionine + Dethiobiotin + Sulfur → H+ + Biotin + 5-Deoxyadenosine + L-methionine  (cytosol)
   Genes: g.244937.CDS.411

5. biotin-carboxyl-carrier-protein:carbon-dioxide ligase (ADP-forming) (BTNCLi)
   ATP + Bicarbonate + Holocarboxylase (biotin covalent bound to Lys residue of apoC) → H+ + ADP + phosphate + Carboxybiotin-carboxyl-carrier protein  (cytosol)
   Genes: g.244937.CDS.2074 and unknown gene and g.244937.CDS.2074 and unknown gene